Alternate Carbon, Levulinate Metabolism in an organism or community that the file does not name
Subsystem of SRR9205872.asm1 (Gibbons-Lab/2021_microbiome_course_data), a genome-scale metabolic model of an organism or community that the file does not name. It holds 7 reactions and 2 genes.
The model file names no subsystems; reactions are grouped by the subsystem or pathway that their identifiers have in BiGG, VMH, KEGG or MetaCyc, so a group may be only a fragment of its pathway.

1. Levulinate CoA ligase
   4 Oxopentanoate + ATP + CoA -> 4 Oxopentanoyl CoA + AMP + Diphosphate  (cytosol)
   Genes: k141_1185_74

2. 4 Oxopentanoyl CoA 4 dehydrogenase (NAD)
   4 Oxopentanoyl CoA + H+ + NADH -> 4 Hydroxypentanoyl CoA + NAD+  (cytosol)
   Genes: k141_595_5

3. 4 Hydroxypentanoyl CoA kinase
   4 Hydroxypentanoyl CoA + ATP -> 4 Phosphooxypentanoyl CoA + ADP + H+  (cytosol)

4. 4 (Phosphooxy pentanoyl CoA mutase
   4 Phosphooxypentanoyl CoA -> 3 Pentenoyl CoA + Phosphate  (cytosol)

5. 4 (Phosphooxy pentanoyl CoA mutase
   3 Pentenoyl CoA <-> 2 Pentenoyl CoA  (cytosol)

6. 4 (Phosphooxy pentanoyl CoA mutase
   2 Pentenoyl CoA + H2O -> 3-Hydroxypentoyl-CoA  (cytosol)

7. 4 Oxopentanoyl CoA 4 dehydrogenase (NADP)
   4 Oxopentanoyl CoA + H+ + NADPH -> 4 Hydroxypentanoyl CoA + NADP+  (cytosol)
   Genes: k141_595_5